A KEGG organism pathway
Organism: Lacticaseibacillus paracasei W56 (Prokaryotes > Bacteria > Bacilli > Lacticaseibacillus)
Projected from a reference pathway through KEGG orthologs, so not all of it need apply to this organism.

Reaction sequence 1:
1. D-Glucose 1-phosphate => dTDP-glucose. dTTP + D-Glucose 1-phosphate <=> Diphosphate + dTDP-glucose (R02328, EC 2.7.7.24). Catalysed by glucose-1-phosphate thymidylyltransferase: rmlA (BN194_21360), rmlA_2 (BN194_21790).
2. dTDP-glucose => dTDP-4-oxo-6-deoxy-D-glucose. dTDP-glucose <=> dTDP-4-oxo-6-deoxy-D-glucose + H2O (R06513, EC 4.2.1.46). Catalysed by dTDP-glucose 4,6-dehydratase: rmlB (BN194_21340), rmlB_2 (BN194_21770).
3. dTDP-4-oxo-6-deoxy-D-glucose <=> dTDP-4-dehydro-beta-L-rhamnose (R06514, EC 5.1.3.13). Catalysed by dTDP-4-dehydrorhamnose 3,5-epimerase: BN194_21350, BN194_21780.
4. dTDP-4-dehydro-beta-L-rhamnose => dTDP-L-rhamnose. dTDP-L-rhamnose + NADP+ <=> dTDP-4-dehydro-beta-L-rhamnose + NADPH + H+ (R02777, EC 1.1.1.133). Catalysed by dTDP-4-dehydrorhamnose reductase: spsK (BN194_21330), spsK_2 (BN194_21760).

Further reactions:
  D-Glucose 1-phosphate <=> D-Glucose 6-phosphate (R08639, EC 5.4.2.2). Catalysed by phosphoglucomutase: pgcA (BN194_10370).
  1D-myo-Inositol 3-phosphate => myo-Inositol. 1D-myo-Inositol 3-phosphate + H2O <=> myo-Inositol + Orthophosphate (R01187, EC 3.1.3.25). Catalysed by myo-inositol-1(or 4)-monophosphatase: BN194_15140.
  myo-Inositol => 2,4,6/3,5-Pentahydroxycyclohexanone. myo-Inositol + NAD+ <=> 2,4,6/3,5-Pentahydroxycyclohexanone + NADH + H+ (R01183, EC 1.1.1.18). Catalysed by myo-inositol 2-dehydrogenase / D-chiro-inositol 1-dehydrogenase: iolG (BN194_02270), yrbE (BN194_02280).
  D-Glucose => D-Glucose 6-phosphate. ATP + D-Glucose <=> ADP + D-Glucose 6-phosphate (R00299, EC 2.7.1.2). Catalysed by glucokinase: glcK (BN194_18420).

Name of this pathway: Streptomycin biosynthesis - Lacticaseibacillus paracasei W56
KEGG pathway lcw00521
Class: Metabolism > Biosynthesis of other secondary metabolites

Modules complete in this genome:
  dTDP-L-Rha biosynthesis, Glc-1P => dTDP-L-Rha (M00793)
